Pathway: Biosynthesis of secondary metabolites - Shigella sp. PAMC 28760 (part 2 of 3)
KEGG pathway shq01110
Organism: Shigella sp. PAMC 28760 (Prokaryotes > Bacteria > Enterobacteria > Shigella)
Projected from a reference pathway through KEGG orthologs, so not all of it need apply to this organism.

[Pantothenate biosynthesis, valine/L-aspartate => pantothenate (module M00119, complete in this genome)]
3. 2-Dehydropantoate <=> (R)-Pantoate. (R)-Pantoate + NADP+ <=> 2-Dehydropantoate + NADPH + H+ (R02472, EC 1.1.1.169). Catalysed by 2-dehydropantoate 2-reductase: A0259_05770.
4. New starting compound: L-Aspartate <=> beta-Alanine. L-Aspartate <=> beta-Alanine + CO2 (R00489, EC 4.1.1.11, 4.1.1.15). Catalysed by aspartate 1-decarboxylase: A0259_04490; glutamate decarboxylase: A0259_11515, A0259_21365.
5. (R)-Pantoate + beta-Alanine <=> Pantothenate. ATP + (R)-Pantoate + beta-Alanine <=> AMP + Diphosphate + Pantothenate (R02473, EC 6.3.2.1). Catalysed by pantoate--beta-alanine ligase: panC (A0259_04500).

[Leucine biosynthesis, 2-oxoisovalerate => 2-oxoisocaproate (module M00432, complete in this genome)]
1. 3-Methyl-2-oxobutanoic acid + Acetyl-CoA <=> alpha-Isopropylmalate. alpha-Isopropylmalate + CoA <=> Acetyl-CoA + 3-Methyl-2-oxobutanoic acid + H2O (R01213, EC 2.3.3.13). Catalysed by 2-isopropylmalate synthase: A0259_04205.
2. alpha-Isopropylmalate <=> (2R,3S)-3-Isopropylmalate. alpha-Isopropylmalate <=> 2-Isopropylmaleate + H2O (R03968, EC 4.2.1.33). Catalysed by 3-isopropylmalate/(R)-2-methylmalate dehydratase large subunit: A0259_04195; 3-isopropylmalate/(R)-2-methylmalate dehydratase small subunit: leuD (A0259_04190). Then: (2R,3S)-3-Isopropylmalate <=> 2-Isopropylmaleate + H2O (R04001, EC 4.2.1.33). Catalysed by 3-isopropylmalate/(R)-2-methylmalate dehydratase large subunit: A0259_04195; 3-isopropylmalate/(R)-2-methylmalate dehydratase small subunit: leuD.
3. (2R,3S)-3-Isopropylmalate => 4-Methyl-2-oxopentanoate. (2R,3S)-3-Isopropylmalate + NAD+ <=> (2S)-2-Isopropyl-3-oxosuccinate + NADH + H+ (R04426, EC 1.1.1.85). Catalysed by 3-isopropylmalate dehydrogenase: A0259_04200. Then: 4-Methyl-2-oxopentanoate + CO2 <=> (2S)-2-Isopropyl-3-oxosuccinate (R01652). Non-enzymatic.

[dTDP-L-Rha biosynthesis, Glc-1P => dTDP-L-Rha (module M00793, complete in this genome)]
1. D-Glucose 1-phosphate <=> dTDP-glucose. dTTP + D-Glucose 1-phosphate <=> Diphosphate + dTDP-glucose (R02328, EC 2.7.7.24). Catalysed by glucose-1-phosphate thymidylyltransferase: A0259_00400, A0259_14030.
2. dTDP-glucose <=> dTDP-4-oxo-6-deoxy-D-glucose. dTDP-glucose <=> dTDP-4-oxo-6-deoxy-D-glucose + H2O (R06513, EC 4.2.1.46). Catalysed by dTDP-glucose 4,6-dehydratase: A0259_00395, A0259_14040.
3. dTDP-4-oxo-6-deoxy-D-glucose <=> dTDP-4-dehydro-beta-L-rhamnose (R06514, EC 5.1.3.13). Catalysed by dTDP-4-dehydrorhamnose 3,5-epimerase: A0259_14025.
4. dTDP-4-dehydro-beta-L-rhamnose <=> dTDP-L-rhamnose. dTDP-L-rhamnose + NADP+ <=> dTDP-4-dehydro-beta-L-rhamnose + NADPH + H+ (R02777, EC 1.1.1.133). Catalysed by dTDP-4-dehydrorhamnose reductase: A0259_14035.

[Phenylalanine biosynthesis, chorismate => phenylpyruvate => phenylalanine (module M00024, complete in this genome)]
1. Chorismate <=> Prephenate (R01715, EC 5.4.99.5). Catalysed by chorismate mutase / prephenate dehydratase: pheA (A0259_16750); chorismate mutase / prephenate dehydrogenase: tyrA (A0259_16755).
2. Prephenate <=> Phenylpyruvate. Prephenate <=> Phenylpyruvate + H2O + CO2 (R01373, EC 4.2.1.51). Catalysed by chorismate mutase / prephenate dehydratase: pheA.
3. Phenylpyruvate <=> L-Phenylalanine. L-Phenylalanine + 2-Oxoglutarate <=> Phenylpyruvate + L-Glutamate (R00694, EC 2.6.1.1, 2.6.1.57, 2.6.1.9). Catalysed by aspartate aminotransferase: A0259_08745; histidinol-phosphate aminotransferase: A0259_13925; aromatic-amino-acid transaminase: A0259_01880.

[Cysteine biosynthesis, serine => cysteine (module M00021, complete in this genome)]
1. L-Serine <=> O-Acetyl-L-serine. L-Serine + Acetyl-CoA <=> O-Acetyl-L-serine + CoA (R00586, EC 2.3.1.30). Catalysed by serine O-acetyltransferase: cysE (A0259_21905).
2. O-Acetyl-L-serine + Hydrogen sulfide <=> L-Cysteine. O-Acetyl-L-serine + Hydrogen sulfide <=> L-Cysteine + Acetate (R00897, EC 2.5.1.47). Catalysed by cysteine synthase: A0259_15810.

[C10-C20 isoprenoid biosynthesis, bacteria (module M00364, complete in this genome)]
1. Dimethylallyl diphosphate + Isopentenyl diphosphate <=> Geranyl diphosphate. Dimethylallyl diphosphate + Isopentenyl diphosphate <=> Diphosphate + Geranyl diphosphate (R01658, EC 2.5.1.1). Catalysed by farnesyl diphosphate synthase: A0259_05750.
2. Geranyl diphosphate + Isopentenyl diphosphate <=> trans,trans-Farnesyl diphosphate. Geranyl diphosphate + Isopentenyl diphosphate <=> Diphosphate + trans,trans-Farnesyl diphosphate (R02003, EC 2.5.1.10). Catalysed by farnesyl diphosphate synthase: A0259_05750.
3. trans,trans-Farnesyl diphosphate + Isopentenyl diphosphate <=> Geranylgeranyl diphosphate. Reaction R02061. No gene is listed for this step.

[Lysine biosynthesis, DAP aminotransferase pathway, aspartate => lysine (module M00527, partly present)]
1. L-Aspartate <=> 4-Phospho-L-aspartate. Reaction R00480 (A0259_01710, thrA, metL), as in step 1 of module M00018.
2. 4-Phospho-L-aspartate <=> L-Aspartate 4-semialdehyde. Reaction R02291 (A0259_20930), as in step 2 of module M00018.
3. L-Aspartate 4-semialdehyde <=> (2S,4S)-4-Hydroxy-2,3,4,5-tetrahydrodipicolinate. L-Aspartate 4-semialdehyde + Pyruvate <=> (2S,4S)-4-Hydroxy-2,3,4,5-tetrahydrodipicolinate + H2O (R10147, EC 4.3.3.7). Catalysed by 4-hydroxy-tetrahydrodipicolinate synthase: A0259_16100.
4. (2S,4S)-4-Hydroxy-2,3,4,5-tetrahydrodipicolinate <=> 2,3,4,5-Tetrahydrodipicolinate. 2,3,4,5-Tetrahydrodipicolinate + NAD+ + H2O <=> (2S,4S)-4-Hydroxy-2,3,4,5-tetrahydrodipicolinate + NADH + H+ (R04198, EC 1.17.1.8). Catalysed by 4-hydroxy-tetrahydrodipicolinate reductase: A0259_03980. Alternatively: 2,3,4,5-Tetrahydrodipicolinate + NADP+ + H2O <=> (2S,4S)-4-Hydroxy-2,3,4,5-tetrahydrodipicolinate + NADPH + H+ (R04199, EC 1.17.1.8). Catalysed by 4-hydroxy-tetrahydrodipicolinate reductase: A0259_03980.
5. 2,3,4,5-Tetrahydrodipicolinate <=> LL-2,6-Diaminoheptanedioate. Reaction R07613. No gene is listed for this step.
6. LL-2,6-Diaminoheptanedioate <=> meso-2,6-Diaminoheptanedioate (R02735, EC 5.1.1.7). Catalysed by diaminopimelate epimerase: dapF (A0259_00505).
7. meso-2,6-Diaminoheptanedioate <=> L-Lysine. meso-2,6-Diaminoheptanedioate <=> L-Lysine + CO2 (R00451, EC 4.1.1.20). Catalysed by diaminopimelate decarboxylase: A0259_17805.

[Ornithine-ammonia cycle (module M00978, partly present)]
1. Ammonia <=> L-Glutamine. ATP + L-Glutamate + Ammonia <=> ADP + Orthophosphate + L-Glutamine (R00253, EC 6.3.1.2). Catalysed by glutamine synthetase: glnA (A0259_00900).
2. L-Glutamine <=> Carbamoyl phosphate. 2 ATP + L-Glutamine + HCO3- + H2O <=> 2 ADP + Orthophosphate + L-Glutamate + Carbamoyl phosphate (R00575, EC 6.3.5.5). Catalysed by carbamoyl-phosphate synthase large subunit: carB (A0259_04000); carbamoyl-phosphate synthase small subunit: A0259_03995.
3. Carbamoyl phosphate <=> L-Citrulline. Carbamoyl phosphate + L-Ornithine <=> Orthophosphate + L-Citrulline (R01398, EC 2.1.3.3). Catalysed by ornithine carbamoyltransferase: A0259_02915.
4. L-Citrulline <=> N-(L-Arginino)succinate. ATP + L-Citrulline + L-Aspartate <=> AMP + Diphosphate + N-(L-Arginino)succinate (R01954, EC 6.3.4.5). Catalysed by argininosuccinate synthase: A0259_19610.
5. N-(L-Arginino)succinate <=> L-Arginine. N-(L-Arginino)succinate <=> Fumarate + L-Arginine (R01086, EC 4.3.2.1). Catalysed by argininosuccinate lyase: A0259_01385.
6. L-Arginine <=> CO2 + Ammonia. Reaction R13308. No gene is listed for this step.

[Trehalose biosynthesis, D-glucose-1P => trehalose (module M00565, partly present)]
1. D-Glucose 1-phosphate <=> ADP-glucose. ATP + D-Glucose 1-phosphate <=> Diphosphate + ADP-glucose (R00948, EC 2.7.7.27). Catalysed by glucose-1-phosphate adenylyltransferase: glgC (A0259_20915).
2. ADP-glucose <=> Amylose. ADP-glucose + Amylose <=> ADP + Amylose (R02421, EC 2.4.1.21). Catalysed by starch synthase: glgA (A0259_20910).
3. Amylose <=> Starch (R02110, EC 2.4.1.18). Catalysed by 1,4-alpha-glucan branching enzyme: A0259_20925.
4. Starch <=> Maltodextrin. Reaction R11261. No gene is listed for this step.
5. Maltodextrin <=> 1-alpha-D-[(1->4)-alpha-D-Glucosyl](n-1)-alpha-D-glucopyranoside. Reaction R01824. No gene is listed for this step.
6. 1-alpha-D-[(1->4)-alpha-D-Glucosyl](n-1)-alpha-D-glucopyranoside <=> alpha,alpha-Trehalose. Reaction R11256. No gene is listed for this step.

[Further reactions]
- 3-Oxo-OPC8-CoA <=> OPC6-CoA. OPC6-CoA + Acetyl-CoA <=> CoA + 3-Oxo-OPC8-CoA (R07891, EC 2.3.1.16). Catalysed by acetyl-CoA acyltransferase: fadA (A0259_00770), fadI (A0259_15525).
- 3-Oxo-OPC6-CoA <=> OPC4-CoA. OPC4-CoA + Acetyl-CoA <=> CoA + 3-Oxo-OPC6-CoA (R07895, EC 2.3.1.16). Catalysed by acetyl-CoA acyltransferase: fadA, fadI.
- 3-Oxo-OPC4-CoA <=> (+)-7-Isojasmonic acid CoA. (+)-7-Isojasmonic acid CoA + Acetyl-CoA <=> CoA + 3-Oxo-OPC4-CoA (R07899, EC 2.3.1.16). Catalysed by acetyl-CoA acyltransferase: fadA, fadI.
- Acetyl-CoA <=> Acetoacetyl-CoA. 2 Acetyl-CoA <=> CoA + Acetoacetyl-CoA (R00238, EC 2.3.1.16, 2.3.1.9). Catalysed by acetyl-CoA C-acetyltransferase: A0259_14940, A0259_17850; acetyl-CoA acyltransferase: fadA, fadI.
- trans-Anhydromevalonate 5-phosphate <=> Isopentenyl phosphate. trans-Anhydromevalonate 5-phosphate <=> Isopentenyl phosphate + CO2 (R12895, EC 4.1.1.126). Catalysed by flavin prenyltransferase: A0259_15375.
- 2-Phosphoglycolate <=> Glycolate. 2-Phosphoglycolate + H2O <=> Glycolate + Orthophosphate (R01334, EC 3.1.3.18). Catalysed by phosphoglycolate phosphatase: A0259_20680.
- Glycolate + Oxygen <=> Glyoxylate + Hydrogen peroxide (R00475, EC 1.1.3.15). Catalysed by glycolate dehydrogenase FAD-linked subunit: A0259_18600; glycolate dehydrogenase FAD-binding subunit: glcE (A0259_18595); glycolate dehydrogenase iron-sulfur subunit: glcF (A0259_18590).
- Hydrogen peroxide <=> Oxygen. 2 Hydrogen peroxide <=> Oxygen + 2 H2O (R00009, EC 1.11.1.6). Catalysed by catalase: katE (A0259_12715).
- Glycine <=> L-Serine. 5,10-Methylenetetrahydrofolate + Glycine + H2O <=> Tetrahydrofolate + L-Serine (R00945, EC 2.1.2.1). Catalysed by glycine hydroxymethyltransferase: A0259_16480.
- Hydroxypyruvate <=> D-Glycerate. D-Glycerate + NAD+ <=> Hydroxypyruvate + NADH + H+ (R01388, EC 1.1.1.81). Catalysed by glyoxylate/hydroxypyruvate/2-ketogluconate reductase: A0259_21580; glyoxylate/hydroxypyruvate reductase: ghrA (A0259_09290).
- Hydroxypyruvate <=> D-Glycerate. D-Glycerate + NADP+ <=> Hydroxypyruvate + NADPH + H+ (R01392, EC 1.1.1.79, 1.1.1.81). Catalysed by glyoxylate/hydroxypyruvate/2-ketogluconate reductase: A0259_21580; glyoxylate/hydroxypyruvate reductase: ghrA.
- Glycine <=> Ammonia. Glycine + Tetrahydrofolate + NAD+ <=> 5,10-Methylenetetrahydrofolate + Ammonia + CO2 + NADH + H+ (R01221, EC 1.4.1.27). Catalysed by glycine cleavage system P protein (glycine dehydrogenase): A0259_18080; dihydrolipoyl dehydrogenase: A0259_04415; glycine cleavage system T protein (aminomethyltransferase): gcvT (A0259_18090); glycine cleavage system H protein: A0259_18085.
- D-Fructose 6-phosphate <=> D-Mannose 6-phosphate. D-Mannose 6-phosphate <=> D-Fructose 6-phosphate (R00772, EC 5.3.1.8). Catalysed by mannose-6-phosphate isomerase: A0259_12090.
- D-Mannose 6-phosphate <=> D-Mannose 1-phosphate (R01818, EC 5.4.2.8). Catalysed by phosphomannomutase: A0259_13970, A0259_14075.
- D-Mannose 1-phosphate <=> GDP-mannose. GTP + D-Mannose 1-phosphate <=> Diphosphate + GDP-mannose (R00885, EC 2.7.7.13). Catalysed by mannose-1-phosphate guanylyltransferase: A0259_13975, cpsB (A0259_14080).
- Anthraniloyl-CoA <=> 2-Methylquinolin-4-ol. Anthraniloyl-CoA + 2 Malonyl-CoA <=> 2-Methylquinolin-4-ol + 3 CO2 + 3 CoA (R12049, EC 2.3.1.-). Catalysed by acyl carrier protein: A0259_09610, A0259_18625.
- Indoleglycerol phosphate <=> Indole. Indoleglycerol phosphate <=> Indole + D-Glyceraldehyde 3-phosphate (R02340, EC 4.2.1.20). Catalysed by tryptophan synthase alpha chain: A0259_10380; tryptophan synthase beta chain: A0259_10385.
- L-Methionine <=> S-Adenosyl-L-methionine. Orthophosphate + Diphosphate + S-Adenosyl-L-methionine <=> ATP + L-Methionine + H2O (R00177, EC 2.5.1.6). Catalysed by S-adenosylmethionine synthetase: A0259_18270.
- Prephenate <=> L-Arogenate. Oxaloacetate + L-Arogenate <=> L-Aspartate + Prephenate (R01731, EC 2.6.1.57). Catalysed by aromatic-amino-acid transaminase: A0259_01880.
- L-Arogenate <=> L-Phenylalanine. L-Arogenate <=> L-Phenylalanine + H2O + CO2 (R00691, EC 4.2.1.51). Catalysed by chorismate mutase / prephenate dehydratase: pheA.
- L-Lysine <=> Cadaverine. L-Lysine <=> Cadaverine + CO2 (R00462, EC 4.1.1.18). Catalysed by lysine decarboxylase: A0259_02295, A0259_04775.
- L-Glutamate + L-Cysteine => gamma-L-Glutamyl-L-cysteine. ATP + L-Glutamate + L-Cysteine <=> ADP + Orthophosphate + gamma-L-Glutamyl-L-cysteine (R00894, EC 6.3.2.2). Catalysed by glutamate---cysteine ligase: A0259_17030.
- trans,trans-Farnesyl diphosphate <=> di-trans,poly-cis-Undecaprenyl diphosphate. trans,trans-Farnesyl diphosphate + 8 Isopentenyl diphosphate <=> di-trans,poly-cis-Undecaprenyl diphosphate + 8 Diphosphate (R06447, EC 2.5.1.31). Catalysed by undecaprenyl diphosphate synthase: A0259_04715.
- trans,trans-Farnesyl diphosphate <=> all-trans-Octaprenyl diphosphate. trans,trans-Farnesyl diphosphate + 5 Isopentenyl diphosphate <=> all-trans-Octaprenyl diphosphate + 5 Diphosphate (R09248, EC 2.5.1.90). Catalysed by octaprenyl-diphosphate synthase: A0259_19685.
- Acyl-carrier protein + Malonyl-CoA <=> Malonyl-[acyl-carrier protein]. Malonyl-CoA + Acyl-carrier protein <=> CoA + Malonyl-[acyl-carrier protein] (R01626, EC 2.3.1.39). Catalysed by [acyl-carrier-protein] S-malonyltransferase: A0259_09600.
- Acetyl-CoA <=> Malonyl-CoA. ATP + Acetyl-CoA + HCO3- <=> ADP + Orthophosphate + Malonyl-CoA (R00742, EC 6.4.1.2). Catalysed by acetyl-CoA carboxylase, biotin carboxylase subunit: A0259_20015; acetyl-CoA carboxylase carboxyl transferase subunit alpha: A0259_04770; acetyl-CoA carboxylase carboxyl transferase subunit beta: A0259_15400; acetyl-CoA carboxylase biotin carboxyl carrier protein: A0259_20010.
- Acetate <=> Acetyl-CoA. ATP + Acetate + CoA <=> AMP + Diphosphate + Acetyl-CoA (R00235, EC 6.2.1.1). Catalysed by acetyl-CoA synthetase: A0259_01960.
- Propanoyl-CoA + Acetyl-CoA <=> 2-Methylacetoacetyl-CoA. Propanoyl-CoA + Acetyl-CoA <=> CoA + 2-Methylacetoacetyl-CoA (R00927, EC 2.3.1.16). Catalysed by acetyl-CoA acyltransferase: fadA, fadI.
- cis-beta-D-Glucosyl-2-hydroxycinnamate <=> cis-2-Hydroxycinnamate. cis-beta-D-Glucosyl-2-hydroxycinnamate + H2O <=> cis-2-Hydroxycinnamate + D-Glucose (R04998, EC 3.2.1.21). Catalysed by beta-glucosidase: A0259_14470.
- Acetaldehyde <=> Acetate. Acetaldehyde + NADP+ + H2O <=> Acetate + NADPH + H+ (R00711, EC 1.2.1.-). Catalysed by aldehyde dehydrogenase: A0259_21790.
- Malonyl-CoA <=> Dodecanoyl-[acyl-carrier protein]. Malonyl-CoA + Acetyl-CoA <=> Dodecanoyl-[acyl-carrier protein] (R11671). Catalysed by 3-oxoacyl-[acyl-carrier protein] reductase: A0259_02690, fabG (A0259_09605); enoyl-[acyl-carrier protein] reductase I: A0259_10560; [acyl-carrier-protein] S-malonyltransferase: A0259_09600.
- L-Aspartate <=> Oxaloacetate. L-Aspartate + 2-Oxoglutarate <=> Oxaloacetate + L-Glutamate (R00355, EC 2.6.1.1). Catalysed by aspartate aminotransferase: A0259_08745.
- Oxaloacetate <=> Phosphoenolpyruvate. ATP + Oxaloacetate <=> ADP + Phosphoenolpyruvate + CO2 (R00341, EC 4.1.1.49). Catalysed by phosphoenolpyruvate carboxykinase (ATP): A0259_20775.
- Phosphoenolpyruvate + Glycerone <=> Pyruvate + Glycerone phosphate (R01012, EC 2.7.1.121). Catalysed by phosphoenolpyruvate---glycerone phosphotransferase subunit DhaK: A0259_10060.
- Pyruvate <=> Phosphoenolpyruvate. ATP + Pyruvate + H2O <=> AMP + Phosphoenolpyruvate + Orthophosphate (R00199, EC 2.7.9.2). Catalysed by pyruvate, water dikinase: A0259_12560.
- Pyruvate <=> Phosphoenolpyruvate. ATP + Pyruvate <=> ADP + Phosphoenolpyruvate (R00200, EC 2.7.1.40). Catalysed by pyruvate kinase: A0259_12420, A0259_13395.
- Pyruvate <=> Acetyl-CoA. Pyruvate + CoA + NAD+ <=> Acetyl-CoA + CO2 + NADH + H+ (R00209, EC 1.2.1.104). Catalysed by pyruvate dehydrogenase E1 component: aceE (A0259_04405); dihydrolipoyl dehydrogenase: A0259_04415; pyruvate dehydrogenase E2 component (dihydrolipoyllysine-residue acetyltransferase): aceF (A0259_04410).
- Pyruvate <=> Acetyl-CoA. 2 Reduced ferredoxin + Acetyl-CoA + CO2 + 2 H+ <=> 2 Oxidized ferredoxin + Pyruvate + CoA (R01196, EC 1.2.7.1). Catalysed by pyruvate-ferredoxin/flavodoxin oxidoreductase: A0259_11000.
- 4-Coumarate <=> 4-Hydroxystyrene. 4-Coumarate <=> 4-Hydroxystyrene + CO2 (R02952, EC 4.1.1.102). Catalysed by flavin prenyltransferase: A0259_15375.
- Sinapyl alcohol <=> Syringyl lignin (R03919, EC 1.11.1.21). Catalysed by catalase-peroxidase: A0259_01295.
- Dopamine <=> 3,4-Dihydroxyphenylacetaldehyde. Dopamine + H2O + Oxygen <=> 3,4-Dihydroxyphenylacetaldehyde + Ammonia + Hydrogen peroxide (R04300, EC 1.4.3.21). Catalysed by primary-amine oxidase: tynA (A0259_11045).
- L-Tyrosine <=> 3-(4-Hydroxyphenyl)pyruvate. L-Tyrosine + 2-Oxoglutarate <=> 3-(4-Hydroxyphenyl)pyruvate + L-Glutamate (R00734, EC 2.6.1.1, 2.6.1.57, 2.6.1.9). Catalysed by aspartate aminotransferase: A0259_08745; histidinol-phosphate aminotransferase: A0259_13925; aromatic-amino-acid transaminase: A0259_01880.
- Coniferyl alcohol <=> Guaiacyl lignin (R02596, EC 1.11.1.21). Catalysed by catalase-peroxidase: A0259_01295.
- 4-Coumaryl alcohol <=> p-Hydroxyphenyl lignin (R04007, EC 1.11.1.21). Catalysed by catalase-peroxidase: A0259_01295.
- Dimethylallyl diphosphate <=> tRNA containing 6-isopentenyladenosine. Dimethylallyl diphosphate + tRNA adenine <=> Diphosphate + tRNA containing 6-isopentenyladenosine (R01122, EC 2.5.1.75). Catalysed by tRNA dimethylallyltransferase: miaA (A0259_02495).
- Dimethylallyl diphosphate <=> 1-Hydroxy-2-methyl-2-butenyl 4-diphosphate. Dimethylallyl diphosphate + 2 Oxidized ferredoxin + H2O <=> 1-Hydroxy-2-methyl-2-butenyl 4-diphosphate + 2 Reduced ferredoxin + 2 H+ (R08210, EC 1.17.7.4). Catalysed by 4-hydroxy-3-methylbut-2-en-1-yl diphosphate reductase: ispH.
- Menaquinone <=> Menaquinol. Menaquinone + H+ + NADH <=> Menaquinol + NAD+ (R02964, EC 1.6.5.2). Catalysed by NAD(P)H dehydrogenase (quinone): A0259_09145; NAD(P)H dehydrogenase (quinone): A0259_02725.
- Isochorismate <=> (2S,3S)-2,3-Dihydro-2,3-dihydroxybenzoate. Isochorismate + H2O <=> (2S,3S)-2,3-Dihydro-2,3-dihydroxybenzoate + Pyruvate (R03037, EC 3.3.2.1). Catalysed by bifunctional isochorismate lyase / aryl carrier protein: A0259_06655.
- (2S,3S)-2,3-Dihydro-2,3-dihydroxybenzoate <=> 2,3-Dihydroxybenzoate. (2S,3S)-2,3-Dihydro-2,3-dihydroxybenzoate + NAD+ <=> 2,3-Dihydroxybenzoate + NADH + H+ (R01505, EC 1.3.1.28). Catalysed by 2,3-dihydro-2,3-dihydroxybenzoate dehydrogenase: A0259_06660.
- 2,3-Dihydroxybenzoate <=> Enterochelin. 6 ATP + 3 2,3-Dihydroxybenzoate + 3 L-Serine <=> Enterochelin + 6 AMP + 6 Diphosphate (R07644, EC 6.3.2.14). Catalysed by bifunctional isochorismate lyase / aryl carrier protein: A0259_06655; enterobactin synthetase component D / holo-[acyl-carrier protein] synthase: A0259_06590; 2,3-dihydroxybenzoate---[aryl-carrier protein] ligase: entE (A0259_06650); L-serine---[L-seryl-carrier protein] ligase: entF (A0259_06610).
- Phylloquinol <=> Phylloquinone. Phylloquinone + NADH + H+ <=> Phylloquinol + NAD+ (R03816, EC 1.6.5.2). Catalysed by NAD(P)H dehydrogenase (quinone): A0259_09145; NAD(P)H dehydrogenase (quinone): A0259_02725.
- L-Valine <=> 3-Methyl-2-oxobutanoic acid. L-Valine + Pyruvate <=> 3-Methyl-2-oxobutanoic acid + L-Alanine (R01215, EC 2.6.1.66). Catalysed by valine--pyruvate aminotransferase: avtA (A0259_21685); alanine-synthesizing transaminase: A0259_15265.
- 2-Oxoglutarate <=> Succinyl-CoA. 2-Oxoglutarate + CoA + NAD+ <=> Succinyl-CoA + CO2 + NADH + H+ (R08549, EC 1.2.1.105). Catalysed by 2-oxoglutarate dehydrogenase E1 component: A0259_07335; dihydrolipoyl dehydrogenase: A0259_04415; 2-oxoglutarate dehydrogenase E2 component (dihydrolipoamide succinyltransferase): A0259_07340.
- L-Glutamate <=> 2-Oxoglutarate. 2 L-Glutamate + NADP+ <=> L-Glutamine + 2-Oxoglutarate + NADPH + H+ (R00114, EC 1.4.1.13). Catalysed by glutamate synthase (NADPH) large chain: gltB (A0259_19810); glutamate synthase (NADPH) small chain: A0259_19815.
- L-Glutamate <=> L-Glutamyl 5-phosphate. ATP + L-Glutamate <=> ADP + L-Glutamyl 5-phosphate (R00239, EC 2.7.2.11). Catalysed by glutamate 5-kinase: A0259_05070.
- L-Glutamate <=> N-Acetyl-L-glutamate. Acetyl-CoA + L-Glutamate <=> CoA + N-Acetyl-L-glutamate (R00259, EC 2.3.1.1). Catalysed by amino-acid N-acetyltransferase: A0259_17695.
- N-Acetyl-L-glutamate <=> N-Acetyl-L-glutamate 5-phosphate. ATP + N-Acetyl-L-glutamate <=> ADP + N-Acetyl-L-glutamate 5-phosphate (R02649, EC 2.7.2.8). Catalysed by acetylglutamate kinase: A0259_01380.
- Uroporphyrinogen I <=> Coproporphyrinogen I. Uroporphyrinogen I <=> Coproporphyrinogen I + 4 CO2 (R04972, EC 4.1.1.37). Catalysed by uroporphyrinogen decarboxylase: hemE.
- Heme <=> Heme O. Heme + H2O + trans,trans-Farnesyl diphosphate <=> Heme O + Diphosphate (R07411, EC 2.5.1.141). Catalysed by heme o synthase: A0259_05800.
- 3-Phospho-D-glycerate <=> 3-Phospho-D-glyceroyl phosphate. ATP + 3-Phospho-D-glycerate <=> ADP + 3-Phospho-D-glyceroyl phosphate (R01512, EC 2.7.2.3). Catalysed by phosphoglycerate kinase: A0259_18195.
- 3-Phospho-D-glycerate <=> 3-Phosphonooxypyruvate. 3-Phospho-D-glycerate + NAD+ <=> 3-Phosphonooxypyruvate + NADH + H+ (R01513, EC 1.1.1.95). Catalysed by D-3-phosphoglycerate dehydrogenase / 2-oxoglutarate reductase: A0259_18130.
- L-Serine <=> Pyruvate. L-Serine <=> Pyruvate + Ammonia (R00220, EC 4.3.1.17, 4.3.1.19). Catalysed by L-serine dehydratase: A0259_13160, A0259_17560, A0259_19300; threonine dehydratase: A0259_00315, A0259_19325.
- L-Serine <=> O-Phospho-L-serine. O-Phospho-L-serine + H2O <=> L-Serine + Orthophosphate (R00582, EC 3.1.3.3). Catalysed by phosphoserine phosphatase: serB (A0259_03735).
- O-Phospho-L-serine <=> 3-Phosphonooxypyruvate. O-Phospho-L-serine + 2-Oxoglutarate <=> 3-Phosphonooxypyruvate + L-Glutamate (R04173, EC 2.6.1.52). Catalysed by phosphoserine aminotransferase: A0259_08640.
- L-Cystathionine <=> L-Homocysteine. L-Cystathionine + H2O <=> L-Homocysteine + Ammonia + Pyruvate (R01286, EC 4.4.1.13). Catalysed by cysteine-S-conjugate beta-lyase: A0259_18775; cysteine-S-conjugate beta-lyase: A0259_12135.
- L-Homocysteine <=> L-Methionine. 5-Methyltetrahydrofolate + L-Homocysteine <=> Tetrahydrofolate + L-Methionine (R00946, EC 2.1.1.13). Catalysed by 5-methyltetrahydrofolate--homocysteine methyltransferase: metH (A0259_01685).
- 2-(2'-Methylthio)ethylmalic acid <=> 3-(2'-Methylthio)ethylmalic acid (R08620, EC 4.2.1.170). Catalysed by 3-isopropylmalate/(R)-2-methylmalate dehydratase large subunit: A0259_04195.
- 2-Oxo-5-methylthiopentanoic acid <=> Homomethionine. 2-Oxo-5-methylthiopentanoic acid + L-Amino acid <=> Homomethionine + 2-Oxo acid (R08622, EC 2.6.1.-). Catalysed by branched-chain amino acid aminotransferase: A0259_00305.
- L-Homocysteine <=> L-Methionine. 5-Methyltetrahydropteroyltri-L-glutamate + L-Homocysteine <=> Tetrahydropteroyltri-L-glutamate + L-Methionine (R04405, EC 2.1.1.14). Catalysed by 5-methyltetrahydropteroyltriglutamate--homocysteine methyltransferase: A0259_00625.
- D-Glycerate <=> 2-Phospho-D-glycerate. D-Glycerate + ATP <=> 2-Phospho-D-glycerate + ADP (R08572, EC 2.7.1.165). Catalysed by glycerate 2-kinase: A0259_06235, A0259_19355.
- 2-Phospho-D-glycerate <=> Phosphoenolpyruvate. 2-Phospho-D-glycerate <=> Phosphoenolpyruvate + H2O (R00658, EC 4.2.1.11). Catalysed by enolase 1/2/3: eno (A0259_17465).
- 2-Phospho-D-glycerate <=> 3-Phospho-D-glycerate (R01518, EC 5.4.2.11, 5.4.2.12). Catalysed by 2,3-bisphosphoglycerate-dependent phosphoglycerate mutase: gpmA (A0259_07510); 2,3-bisphosphoglycerate-independent phosphoglycerate mutase: A0259_21930; 2,3-bisphosphoglycerate-dependent phosphoglycerate mutase: A0259_03775.
- Ammonia <=> Carbamoyl phosphate. ATP + Ammonia + HCO3- <=> ADP + Carbamoyl phosphate + H2O (R00150, EC 2.7.2.2). Catalysed by carbamate kinase: A0259_00645, A0259_05290, A0259_06270, A0259_17930.
- Ammonia <=> L-Glutamine. L-Glutamine + H2O <=> L-Glutamate + Ammonia (R00256, EC 3.5.1.2, 6.3.5.5). Catalysed by glutaminase: A0259_06100, A0259_11665; carbamoyl-phosphate synthase large subunit: carB; carbamoyl-phosphate synthase small subunit: A0259_03995.
- L-Proline <=> (S)-1-Pyrroline-5-carboxylate. L-Proline + NAD+ <=> (S)-1-Pyrroline-5-carboxylate + NADH + H+ (R01248, EC 1.5.1.2). Catalysed by pyrroline-5-carboxylate reductase: A0259_05565.
- L-Proline <=> (S)-1-Pyrroline-5-carboxylate. L-Proline + NADP+ <=> (S)-1-Pyrroline-5-carboxylate + NADPH + H+ (R01251, EC 1.5.1.2). Catalysed by pyrroline-5-carboxylate reductase: A0259_05565.
- L-Proline <=> (S)-1-Pyrroline-5-carboxylate. L-Proline + Quinone <=> (S)-1-Pyrroline-5-carboxylate + Hydroquinone (R01253, EC 1.5.5.2). Catalysed by RHH-type transcriptional regulator, proline utilization regulon repressor / proline dehydrogenase / delta 1-pyrroline-5-carboxylate dehydrogenase: putA (A0259_09200).
- ATP + Glycerol <=> ADP + sn-Glycerol 3-phosphate (R00847, EC 2.7.1.30). Catalysed by glycerol kinase: glpK (A0259_01205).
- Links Glycerol and Glycerone. Glycerol + NAD+ <=> Glycerone + NADH + H+ (R01034, EC 1.1.1.6). Catalysed by glycerol dehydrogenase: gldA (A0259_01315).
- Phosphatidate <=> CDP-diacylglycerol. CDP-diacylglycerol + H2O <=> CMP + Phosphatidate (R01797, EC 3.6.1.26). Catalysed by CDP-diacylglycerol pyrophosphatase: A0259_01165.
- CDP-diacylglycerol <=> Phosphatidylserine. CDP-diacylglycerol + L-Serine <=> CMP + Phosphatidylserine (R01800, EC 2.7.8.8). Catalysed by CDP-diacylglycerol---serine O-phosphatidyltransferase: pssA (A0259_16685).
- Phosphatidylserine <=> Phosphatidylethanolamine. Phosphatidylserine <=> Phosphatidylethanolamine + CO2 (R02055, EC 4.1.1.65). Catalysed by phosphatidylserine decarboxylase: psd (A0259_02440).
- Phosphatidate <=> CDP-diacylglycerol. CTP + Phosphatidate <=> Diphosphate + CDP-diacylglycerol (R01799, EC 2.7.7.41). Catalysed by phosphatidate cytidylyltransferase: cdsA (A0259_04720), A0259_11075.
- Phosphatidate <=> 1-Acyl-sn-glycerol 3-phosphate. Phosphatidate + CoA <=> 1-Acyl-sn-glycerol 3-phosphate + Acyl-CoA (R02241, EC 2.3.1.51). Catalysed by 1-acyl-sn-glycerol-3-phosphate acyltransferase: A0259_18825.
- 1,2-Diacyl-sn-glycerol <=> Phosphatidate. ATP + 1,2-Diacyl-sn-glycerol <=> ADP + Phosphatidate (R02240, EC 2.7.1.107). Catalysed by diacylglycerol kinase (ATP): A0259_01820.
- Phosphatidylcholine <=> (9Z,12Z,15Z)-Octadecatrienoic acid. Phosphatidylcholine + H2O <=> 1-Acyl-sn-glycero-3-phosphocholine + (9Z,12Z,15Z)-Octadecatrienoic acid (R07859, EC 3.1.1.4). Catalysed by phospholipase A1/A2: A0259_00585.
- Phosphatidylcholine <=> (9Z,12Z,15Z)-Octadecatrienoic acid. Phosphatidylcholine + H2O <=> 2-Acyl-sn-glycero-3-phosphocholine + (9Z,12Z,15Z)-Octadecatrienoic acid (R07860, EC 3.1.1.32). Catalysed by phospholipase A1/A2: A0259_00585.
- ADP <=> ATP. ATP + NDP <=> ADP + Nucleoside triphosphate (R00331, EC 2.7.4.6). Catalysed by nucleoside-diphosphate kinase: A0259_16305.
- L-Glutamate 5-semialdehyde <=> L-Glutamyl 5-phosphate. L-Glutamate 5-semialdehyde + Orthophosphate + NADP+ <=> L-Glutamyl 5-phosphate + NADPH + H+ (R03313, EC 1.2.1.41). Catalysed by glutamate-5-semialdehyde dehydrogenase: A0259_05075.
- N-Acetyl-L-glutamate 5-semialdehyde <=> N-Acetyl-L-glutamate 5-phosphate. N-Acetyl-L-glutamate 5-semialdehyde + Orthophosphate + NADP+ <=> N-Acetyl-L-glutamate 5-phosphate + NADPH + H+ (R03443, EC 1.2.1.38). Catalysed by N-acetyl-gamma-glutamyl-phosphate reductase: A0259_01375.
